AalgeraePRA339 (maureencarey/paradigm): Cofactor and Prosthetic Group Biosynthesis
Organism: an organism or community that the file does not name
30 reactions and 20 genes.
The model file names no subsystems; reactions are grouped by the subsystem or pathway that their identifiers have in BiGG, VMH, KEGG or MetaCyc, so a group may be only a fragment of its pathway.

1. Erythrose 4-phosphate dehydrogenase (E4PD), EC 1.2.1.72
   D-Erythrose 4-phosphate + H2O + NAD+ → 4-Phospho-D-erythronate + 2 H+ + NADH  (cytoplasm)
   Genes: H312_01383-t26_1-p1

2. Glutamyl-tRNA synthetase (GLUTRS), EC 6.1.1.17, 6.1.1.24
   ATP + L-Glutamate + TRNA (Glu) → AMP + L-Glutamyl-tRNA(Glu) + Diphosphate  (cytoplasm)
   Genes: H312_00775-t26_1-p1

3. Molybdopterin synthase sulfurylase (MPTSS)
   ATP + H+ + MoaD Protein with carboxylate → MoaD Protein with bound AMP + Diphosphate  (cytoplasm)
   Genes: H312_01259-t26_1-p1

4. MoaD sulfuration (nadh, assumed) (MOADSUx)
   IscS with bound sulfur + MoaD Protein with bound AMP + NADH → AMP + IscS sulfur acceptor protein + MoaD Protein with thiocarboxylate + NAD+  (cytoplasm)
   Genes: H312_00658-t26_1-p1

5. ISC Cysteine desulfuration (ICYSDS)
   L-Cysteine + IscS sulfur acceptor protein → L-Alanine + IscS with bound sulfur  (cytoplasm)
   Genes: H312_00658-t26_1-p1

6. 8-amino-7-oxononanoate synthase (AOXSr), EC 2.3.1.47
   L-Alanine + H+ + Pimeloyl-CoA → 8-Amino-7-oxononanoate + CO2 + CoA  (cytoplasm)
   Genes: H312_00273-t26_1-p1

7. Alanine transaminase (ALATA_L2)
   L-Alanine + Pyridoxal 5'-phosphate → Pyridoxamine 5'-phosphate + Pyruvate  (cytoplasm)
   Genes: H312_01249-t26_1-p1

8. Pyridoxamine 5'-phosphate oxidase (PYAM5PO), EC 1.4.3.5
   H2O + O2 + Pyridoxamine 5'-phosphate → Hydrogen peroxide + Ammonium + Pyridoxal 5'-phosphate  (cytoplasm)
   Genes: H312_02065-t26_1-p1

9. D-alanine transaminase (ALATA_D2)
   D-Alanine + Pyridoxal 5'-phosphate → Pyridoxamine 5'-phosphate + Pyruvate  (cytoplasm)
   Genes: H312_01249-t26_1-p1

10. ISC [2Fe-2S] Synthesis (I2FE2SS)
   FADH2 + 2 Fe2+ + 2 IscS with bound sulfur + IscU scaffold protein → FAD + 6 H+ + 2 IscS sulfur acceptor protein + IscU with bound [2Fe-2S] cluster  (cytoplasm)
   Genes: (H312_00658-t26_1-p1 and H312_01186-t26_1-p1) or H312_00658-t26_1-p1 or H312_01186-t26_1-p1

11. ISC [2Fe-2S] Synthesis II (I2FE2SS2)
   FADH2 + 2 Fe2+ + 2 IscS with bound sulfur + IscU with bound [2Fe-2S] cluster → FAD + 6 H+ + 2 IscS sulfur acceptor protein + IscU with two bound [2Fe-2S] clusters  (cytoplasm)
   Genes: (H312_00658-t26_1-p1 and H312_01186-t26_1-p1) or H312_00658-t26_1-p1 or H312_01186-t26_1-p1

12. ISC [4Fe-4S] Reduction (I4FE4SR)
   FADH2 + 2 H+ + IscU with two bound [2Fe-2S] clusters → FAD + IscU with bound [4Fe-4S] cluster  (cytoplasm)
   Genes: H312_01186-t26_1-p1

13. ISC [4Fe-4S] Transfer (I4FE4ST)
   4 H+ + IscU with bound [4Fe-4S] cluster → [4Fe-4S] iron-sulfur cluster + IscU scaffold protein  (cytoplasm)
   Genes: H312_01186-t26_1-p1

14. ISC [2Fe-2S] regeneration (I2FE2SR)
   [2Fe-1S] desulfurated iron-sulfur cluster + IscS with bound sulfur + IscU scaffold protein → 4 H+ + IscS sulfur acceptor protein + IscU with bound [2Fe-2S] cluster  (cytoplasm)
   Genes: (H312_00658-t26_1-p1 and H312_01186-t26_1-p1) or H312_00658-t26_1-p1 or H312_01186-t26_1-p1

15. ISC [2Fe-2S] Transfer (I2FE2ST)
   4 H+ + IscU with bound [2Fe-2S] cluster → [2Fe-2S] iron-sulfur cluster + IscU scaffold protein  (cytoplasm)
   Genes: H312_01186-t26_1-p1

16. Thiazole phosphate synthesis (THZPSN3)
   ATP + Dehydroglycine + 1-deoxy-D-xylulose 5-phosphate + H+ + IscS with bound sulfur + NADPH → 4-Methyl-5-(2-phosphoethyl)-thiazole + AMP + CO2 + 2 H2O + IscS sulfur acceptor protein + NADP+ + Diphosphate  (cytoplasm)
   Genes: H312_00658-t26_1-p1 or H312_01259-t26_1-p1

17. NAD kinase (NADK), EC 2.7.1.23
   ATP + NAD+ → ADP + H+ + NADP+  (cytoplasm)
   Genes: H312_02679-t26_1-p1

18. Pantothenate synthase (PANTS), EC 6.3.2.1
   Beta-Alanine + ATP + (R)-Pantoate → AMP + H+ + (R)-Pantothenate + Diphosphate  (cytoplasm)
   Genes: H312_02926-t26_1-p1

19. Thiazole phosphate synthesis (THZPSN)
   ATP + L-Cysteine + 1-deoxy-D-xylulose 5-phosphate + L-Tyrosine → 4-Hydroxy-benzyl alcohol + 4-Methyl-5-(2-phosphoethyl)-thiazole + L-Alanine + AMP + CO2 + H2O + H+ + Diphosphate  (cytoplasm)
   Genes: H312_00658-t26_1-p1 or H312_01259-t26_1-p1

20. Isopentenyl-diphosphate D-isomerase (IPDDI), EC 5.3.3.2
   Isopentenyl diphosphate → Dimethylallyl diphosphate  (cytoplasm)
   Genes: H312_00702-t26_1-p1

21. Dihydrofolate reductase (DHFR), EC 1.5.1.3
   7,8-Dihydrofolate + H+ + NADPH → NADP+ + 5,6,7,8-Tetrahydrofolate  (cytoplasm)
   Genes: H312_01248-t26_1-p1 or H312_01257-t26_1-p1

22. Gamma-glutamylcysteine synthetase (GLUCYS), EC 6.3.2.2
   ATP + L-Cysteine + L-Glutamate → ADP + Gamma-L-Glutamyl-L-cysteine + H+ + Phosphate  (cytoplasm)
   Genes: H312_02651-t26_1-p1

23. Geranyltranstransferase (GRTT), EC 2.5.1.10
   Geranyl diphosphate + Isopentenyl diphosphate → Farnesyl diphosphate + Diphosphate  (cytoplasm)
   Genes: H312_02941-t26_1-p1

24. Undecaprenyl diphosphate synthase (UDCPDPS), EC 2.5.1.31
   Farnesyl diphosphate + 8 Isopentenyl diphosphate → 8 Diphosphate + Undecaprenyl diphosphate  (cytoplasm)
   Genes: H312_03012-t26_1-p1

25. S-adenosylmethione:2-demthylmenaquinole methyltransferase (menaquinone 8) (AMMQLT8), EC 2.1.1.163
   2-Demethylmenaquinol 8 + S-Adenosyl-L-methionine → S-Adenosyl-L-homocysteine + H+ + Menaquinol 8  (cytoplasm)
   Genes: H312_00698-t26_1-p1

26. Dihydroneopterin triphosphate pyrophosphatase (DNTPPA), EC 3.6.1.67
   2-Amino-4-hydroxy-6-(erythro-1,2,3-trihydroxypropyl)dihydropteridine triphosphate + H2O → Dihydroneopterin monophosphate + H+ + Diphosphate  (cytoplasm)
   Genes: H312_01775-t26_1-p1 or H312_02657-t26_1-p1

27. Dihydroneopterin monophosphate dephosphorylase (DNMPPA), EC 3.6.1.-
   Dihydroneopterin monophosphate + H2O → Dihydroneopterin + Phosphate  (cytoplasm)
   Genes: H312_01775-t26_1-p1 or H312_02657-t26_1-p1

28. Pyridoxine 5'-phosphate oxidase (PDX5POi), EC 1.4.3.5
   O2 + Pyridoxine 5'-phosphate → Hydrogen peroxide + Pyridoxal 5'-phosphate  (cytoplasm)
   Genes: H312_02065-t26_1-p1

29. O-succinylbenzoate-CoA ligase (SUCBZL), EC 6.2.1.26
   ATP + CoA + O-Succinylbenzoate → AMP + Diphosphate + O-Succinylbenzoyl-CoA  (cytoplasm)
   Genes: H312_00407-t26_1-p1

30. Glutathione oxidoreductase (GTHOr), EC 1.8.1.7
   Oxidized glutathione + H+ + NADPH ⇌ 2 Reduced glutathione + NADP+  (cytoplasm)